A KEGG organism pathway
Organism: Chlamydia trachomatis A/HAR-13 (Prokaryotes > Bacteria > Chlamydiota > Chlamydia)
Projected from a reference pathway through KEGG orthologs, so not all of it need apply to this organism.

Genes
  eno (CTA_0637): enolase [K01689; EC 4.2.1.11]
  pnp (CTA_0918): polyribonucleotide nucleotidyltransferase [K00962; EC 2.7.7.8]
  vacB (CTA_0432): exoribonuclease II [K12573; EC 3.1.13.1]
  rho (CTA_0538): transcription termination factor rho [K03628]
  pfkA_1 (CTA_0223): pyrophosphate--fructose 6-phosphate 1-phosphotransferase [K00850; EC 2.7.1.11]
  dnaK (CTA_0431): DnaK [K04043]
  groEL_1 (CTA_0117): 60 kDa chaperonin GroEL [K04077; EC 5.6.1.7]
  pcnB_2 (CTA_0765): polyA polymerase [K00970; EC 2.7.7.19]
  pcnB_1 (CTA_0445): polyA polymerase [K00970; EC 2.7.7.19]

This pathway is RNA degradation - Chlamydia trachomatis A/HAR-13.
KEGG pathway cta03018
Class: Genetic Information Processing > Folding, sorting and degradation

The correct processing, quality control and turnover of cellular RNA molecules are critical to many aspects in the expression of genetic information. In eukaryotes, two major pathways of mRNA decay exist and both pathways are initiated by poly(A) shortening of the mRNA. In the 5' to 3' pathway, this is followed by decapping which then permits the 5' to 3' exonucleolytic degradation of transcripts. In the 3' to 5' pathway, the exosome, a large multisubunit complex, plays a key role. The exosome exists in archaeal cells, too. In bacteria, endoribonuclease E, a key enzyme involved in RNA decay and processing, organizes a protein complex called degradosome. RNase E or R interacts with the phosphate-dependent exoribonuclease polynucleotide phosphorylase, DEAD-box helicases, and additional factors in the RNA-degrading complex.
